A KEGG organism pathway
Organism: Amycolatopsis mediterranei RB (Prokaryotes > Bacteria > Actinomycetota > Amycolatopsis)
Genes are placed on KEGG's reference pathway by orthology. The organism may not use every step.

Reactions:
* UDP-glucose <=> UDP-glucuronate. UDP-glucose + H2O + 2 NAD+ <=> UDP-glucuronate + 2 NADH + 2 H+ (R00286, EC 1.1.1.22). Catalysed by UDPglucose 6-dehydrogenase: ugd (B737_4218), ugd (B737_0103).
* Xylitol <=> D-Xylulose. Xylitol + NAD+ <=> D-Xylulose + NADH + H+ (R01896, EC 1.1.1.14). Catalysed by L-iditol 2-dehydrogenase: gutB (B737_7122).
* D-Xylulose <=> D-Xylulose 5-phosphate. ATP + D-Xylulose <=> ADP + D-Xylulose 5-phosphate (R01639, EC 2.7.1.17). Catalysed by xylulokinase: xylB (B737_0738).
* Pectin => Pectate. Pectin + n H2O <=> n Methanol + Pectate (R02362, EC 3.1.1.11). Catalysed by pectinesterase: B737_4384.
* D-Glucose 1-phosphate => UDP-glucose. UTP + D-Glucose 1-phosphate <=> Diphosphate + UDP-glucose (R00289, EC 2.7.7.9). Catalysed by UTP--glucose-1-phosphate uridylyltransferase: galU (B737_8184).
* L-Xylulose <=> L-Xylulose 1-phosphate. ATP + L-Xylulose <=> ADP + L-Xylulose 1-phosphate (R01902, EC 2.7.1.5). Catalysed by rhamnulokinase: rhaB (B737_4492).
* L-Xylulose <=> L-Lyxose (R01906, EC 5.3.1.-). Catalysed by L-rhamnose isomerase / sugar isomerase: rhaA (B737_4489).
* D-Xylonate <=> 2-Dehydro-3-deoxy-D-xylonate. D-Xylonate <=> 2-Dehydro-3-deoxy-D-xylonate + H2O (R02429, EC 4.2.1.82). Catalysed by xylonate dehydratase: ilvD (B737_5137).
* 2-Dehydro-3-deoxy-D-xylonate => 2,5-Dioxopentanoate. 2-Dehydro-3-deoxy-D-xylonate <=> 2,5-Dioxopentanoate + H2O (R09186, EC 4.2.1.141). Catalysed by 2-dehydro-3-deoxy-D-arabinonate dehydratase: B737_6104.
* D-Xylose <=> D-Xylulose (R01432, EC 5.3.1.5). Catalysed by xylose isomerase: xylA (B737_6674).
* Xylitol => D-Xylose. Xylitol + Oxygen <=> D-Xylose + Hydrogen peroxide (R07152, EC 1.1.3.41). Catalysed by alditol oxidase: B737_4372.
* Pectate => 4-(4-Deoxy-alpha-D-gluc-4-enuronosyl)-D-galacturonate. Pectate <=> 4-(4-Deoxy-alpha-D-gluc-4-enuronosyl)-D-galacturonate + Pectate (R02361, EC 4.2.2.2). Catalysed by pectate lyase: pel (B737_4382); pectate lyase: pel (B737_4383).
* D-Ribulose 5-phosphate <=> D-Xylulose 5-phosphate (R01529, EC 5.1.3.1). Catalysed by ribulose-phosphate 3-epimerase: rpe (B737_2744).
* D-Ribulose <=> D-Ribulose 5-phosphate. ATP + D-Ribulose <=> ADP + D-Ribulose 5-phosphate (R01526, EC 2.7.1.16). Catalysed by L-ribulokinase: araB (B737_4348).
* D-Ribulose 1-phosphate <=> Glycerone phosphate + Glycolaldehyde (R12696, EC 4.1.2.17). Catalysed by L-fuculose-phosphate aldolase: fucA (B737_3444), fucA (B737_8561).
* L-Arabinose <=> L-Ribulose (R01761, EC 5.3.1.4). Catalysed by L-arabinose isomerase: araA (B737_4350), araA (B737_4491).
* L-Ribulose <=> L-Ribulose 5-phosphate. ATP + L-Ribulose <=> ADP + L-Ribulose 5-phosphate (R02439, EC 2.7.1.16). Catalysed by L-ribulokinase: araB.
* L-Ribulose 5-phosphate <=> D-Xylulose 5-phosphate (R05850, EC 5.1.3.4). Catalysed by L-ribulose-5-phosphate 4-epimerase: araD (B737_4349).

This pathway is Pentose and glucuronate interconversions - Amycolatopsis mediterranei RB.
KEGG pathway amz00040
Class: Metabolism > Carbohydrate metabolism
